45851.0 (lanl/friendlyNets): genome-scale metabolic model of Eshraghiella crossota
File 45851.0.xml in the GitHub repository lanl/friendlyNets.

The model has 851 reactions, 835 metabolites and 543 genes. Metabolites by compartment: cytosol 764, extracellular space 71.
The model file names no subsystems; reactions are grouped by the subsystem or pathway that their identifiers have in BiGG, VMH, KEGG or MetaCyc, so a group may be only a fragment of its pathway.

Subsystems (reactions, genes):
- Reactions with no subsystem: 204, 170
- Transport: 80, 63
- Exchange and demand reactions: 74, 0
- Purine metabolism: 49, 36
- Pyrimidine metabolism: 40, 30
- Fatty acid biosynthesis: 24, 17
- Arginine and proline metabolism: 18, 20
- Phenylalanine, tyrosine and tryptophan biosynthesis: 18, 18
- Glycine, serine and threonine metabolism: 16, 12
- Cysteine and methionine metabolism: 15, 16
- Porphyrin and chlorophyll metabolism: 14, 1
- Pantothenate and CoA biosynthesis: 13, 9
- Alanine, aspartate and glutamate metabolism: 12, 17
- Ubiquinone and other terpenoid-quinone biosynthesis: 12, 6
- Folate biosynthesis: 11, 7
- Lysine biosynthesis: 11, 10
- Terpenoid backbone biosynthesis: 11, 7
- Glycolysis / Gluconeogenesis: 10, 12
- Riboflavin metabolism: 10, 5
- Valine, leucine and isoleucine biosynthesis: 10, 8
- Nicotinate and nicotinamide metabolism: 10, 7
- Histidine metabolism: 9, 10
- One carbon pool by folate: 9, 7
- Amino sugar and nucleotide sugar metabolism: 9, 8
- Thiamine metabolism: 8, 7
- Pentose phosphate pathway: 8, 7
- biotin biosynthesis I: 8, 5
- Peptidoglycan biosynthesis: 7, 6
- Starch and sucrose metabolism: 7, 7
- Vitamin B6 metabolism: 7, 6
- Citrate cycle (TCA cycle): 6, 6
- Fatty acid elongation: 6, 1
- Galactose metabolism: 6, 9
- Streptomycin biosynthesis: 5, 7
- Valine, leucine and isoleucine degradation: 5, 5
- Glycerophospholipid metabolism: 5, 2
- Propanoate metabolism: 5, 7
- Pyruvate metabolism: 5, 6
- Glyoxylate and dicarboxylate metabolism: 4, 5
- Carbon fixation in photosynthetic organisms: 3, 2
- Biotin metabolism: 3, 1
- superpathway of chorismate metabolism: 3, 1
- D-Glutamine and D-glutamate metabolism: 3, 3
- Butanoate metabolism: 3, 6
- ubiquinol-8 biosynthesis (eukaryotic): 3, 0
- glycine biosynthesis II: 3, 0
- Benzoate degradation: 2, 2
- Lysine degradation: 2, 1
- Methane metabolism: 2, 3
- Glycerolipid metabolism: 2, 3
- Taurine and hypotaurine metabolism: 2, 2
- Fructose and mannose metabolism: 2, 2
- ATP biosynthesis: 2, 10
- D-Alanine metabolism: 2, 2
- long-chain fatty acid activation: 2, 4
- 2-aminoethylphosphonate degradation III: 2, 0
- S-adenosyl-L-methionine cycle I: 1, 1
- Pentose and glucuronate interconversions: 1, 2
- (aminomethyl)phosphonate degradation: 1, 1
- Fatty Acid Degradation: 1, 1
- L-lysine biosynthesis I: 1, 1
- rubber biosynthesis: 1, 1
- glycerol degradation V: 1, 2
- Glutathione metabolism: 1, 2
- superpathway of methylglyoxal degradation: 1, 1
- ophiobolin F biosynthesis: 1, 1
- Sulfur metabolism: 1, 1
- Lipopolysaccharide biosynthesis: 1, 3
- 9-decynoate biosynthesis: 1, 3
- beta-Alanine metabolism: 1, 1
- sedoheptulose bisphosphate bypass: 1, 2
- Phenylalanine metabolism: 1, 6
- thiamine diphosphate biosynthesis I (E. coli): 1, 1
- S-methyl-5'-thioadenosine degradation III: 1, 1
- methylerythritol phosphate pathway I: 1, 1
- glycogen degradation I: 1, 2
- Nitrogen metabolism: 1, 0
- Tryptophan metabolism: 1, 0
- L-lysine degradation VII: 1, 0
- poly(ribitol phosphate) wall teichoic acid biosynthesis I (B. subtilis): 1, 0
- Synthesis and degradation of ketone bodies: 1, 0
- enterobacterial common antigen biosynthesis: 1, 0
- trehalose biosynthesis I: 1, 0
- pyridoxal 5'-phosphate biosynthesis II: 1, 0
- Tyrosine metabolism: 1, 0

Biomass reaction biomass: 0.00719528 Siroheme + 0.00719528 Calomide + 0.00719528 Mn2+ + 0.0251172 Phosphatidylglycerol dioctadecanoyl + 0.00309563 Stearoyllipoteichoic acid (n=24), linked, unsubstituted + 0.00309563 Stearoyllipoteichoic acid (n=24), linked, glucose substituted + 0.0251172 phosphatidylethanolamine dioctadecanoyl + 0.00719528 Heme + 0.0251172 Stearoylcardiolipin (B. subtilis) + 0.00309563 Stearoyllipoteichoic acid (n=24), linked, N-acetyl-D-glucosamine + 0.00309563 tcam + 0.00719528 GSH + 0.00719528 Menaquinone 8 + 0.00309563 Stearoyllipoteichoic acid (n=24), linked, D-alanine substituted + 0.00719528 Cl- + 0.00719528 2-Demethylmenaquinone 8 + 0.0116907 dGTP + 0.00719528 S-Adenosyl-L-methionine + 0.409331 Glycine + 0.176189 L-Phenylalanine + RNA transcription + Protein biosynthesis + 0.161028 L-Proline + 0.00719528 Tetrahydrofolate + 0.00719528 FAD + 0.0544956 L-Tryptophan + 0.0151845 TTP + 0.0424026 GTP + 0.00309563 glycerol teichoic acid (n=45), linked, unsubstituted + 0.11104 L-Tyrosine + 0.186842 L-Threonine + 0.267561 L-Alanine + 0.00719528 Sulfate + 0.0261242 CTP + 0.261005 L-Glutamine + 41.2914 ATP + 0.00719528 NADP + 0.056954 L-Cysteine + 0.00719528 Fe2+ + 0.00719528 BIOT + 0.193398 L-Arginine + 0.00719528 Putrescine + 0.34746 L-Leucine + 0.00719528 UDP-N-acetylglucosamine + 0.00719528 CoA + 0.00719528 ACP + 0.00719528 Spermidine + 0.148326 L-Aspartate + 0.00719528 TPP + 0.00309563 glycerol teichoic acid (n=45), linked, D-ala substituted + 0.00719528 Mg + 0.00309563 Bactoprenyl diphosphate + 0.00719528 NAD + DNA replication + 0.261005 L-Glutamate + 0.00309563 Peptidoglycan polymer (n subunits) + 0.0151845 dATP + 0.00719528 FMN + 0.00719528 Ca2+ + 0.00719528 K+ + 0.216753 L-Serine + 0.00719528 Zn2+ + 0.307716 L-Valine + 0.148326 L-Asparagine + 41.257 H+ + 0.0819482 L-Histidine + 0.113498 L-Methionine + 0.0116907 dCTP + 0.00719528 Riboflavin + 0.270429 L-Isoleucine + 0.0282247 UTP + 0.00719528 5-Methyltetrahydrofolate + 0.00719528 fe3 + 0.323695 L-Lysine + 0.00719528 10-Formyltetrahydrofolate + 0.00309563 glycerol teichoic acid (n=45), linked, glucose substituted + 0.00719528 Ubiquinone-8 + 0.00719528 Co2+ + 0.00719528 Cu2+ + 0.00719528 Pyridoxal phosphate => 0.00719528 Cobinamide + 0.00719528 apo-ACP + 0.00719528 Dimethylbenzimidazole + Biomass + 41.2498 Phosphate + 41.257 ADP + 0.0123825 Peptidoglycan polymer (n-1 subunits) + 45.354 H2O + 0.184897 PPi